Fatty acid biosynthesis in Clostridium sp. CAG:221 (metagenomic species pangenome msp_0697)
Subsystem of Gut microbiome atlas model msp_0697, a genome-scale metabolic model of Clostridium sp. CAG:221 (metagenomic species pangenome msp_0697). It holds 37 reactions.
The model file names no subsystems; reactions are grouped by the subsystem or pathway that their identifiers have in BiGG, VMH, KEGG or MetaCyc, so a group may be only a fragment of its pathway.

1. Acetyl-CoA:carbon-dioxide ligase (ADP-forming), EC 6.4.1.2
   ATP + Acetyl-CoA + H2CO3 <-> ADP + Phosphate + H+ + Malonyl-CoA  (cytosol)

2. malonyl-ACP:[acyl-carrier-protein] transferase, EC 2.3.1.0, 2.3.1.39, 2.3.1.85, 2.3.1.86
   Malonyl-CoA + ACP <-> CoA + Malonyl-acyl-carrierprotein-  (cytosol)

3. Octanoyl-[acyl-carrier protein]:malonyl-[acyl-carrier-protein], EC 2.3.1.41, 2.3.1.85, 2.3.1.86, 2.3.1.179, 2.3.1.180
   H+ + Octanoyl-ACP + Malonyl-acyl-carrierprotein- -> CO2 + 3-oxodecanoyl-acp + ACP  (cytosol)

4. (3R)-3-Hydroxydecanoyl-[acyl-carrier-protein]:NADP+ oxidoreductase, EC 1.1.1.100, 2.3.1.85, 2.3.1.86
   NADPH + H+ + 3-oxodecanoyl-acp -> NADP + (R)-3-Hydroxydecanoyl-[acyl-carrier protein]  (cytosol)

5. (3R)-3-Hydroxybutanoyl-[acyl-carrier-protein] hydro-lyase, EC 2.3.1.85, 2.3.1.86, 4.2.1.58, 4.2.1.60, 4.2.1.61
   (R)-3-Hydroxydecanoyl-[acyl-carrier protein] <-> H2O + (2E)-Decenoyl-[acp]  (cytosol)

6. Decanoyl-[acyl-carrier protein]:malonyl-CoA, EC 1.3.1.9, 2.3.1.86
   NADH + H+ + (2E)-Decenoyl-[acp] -> NAD + Decanoyl-ACP  (cytosol)

7. Decanoyl-[acyl-carrier protein]:malonyl-[acyl-carrier-protein], EC 2.3.1.41, 2.3.1.85, 2.3.1.86, 2.3.1.179, 2.3.1.180
   H+ + Decanoyl-ACP + Malonyl-acyl-carrierprotein- -> CO2 + 3-oxododecanoyl-acp + ACP  (cytosol)

8. (3R)-3-Hydroxydodecanoyl-[acyl-carrier-protein]:NADP+ oxidoreductase, EC 1.1.1.100, 2.3.1.85, 2.3.1.86
   NADPH + H+ + 3-oxododecanoyl-acp -> NADP + D-3-Hydroxydodecanoyl-[acp]  (cytosol)

9. (3R)-3-Hydroxybutanoyl-[acyl-carrier-protein] hydro-lyase, EC 2.3.1.85, 2.3.1.86, 4.2.1.58, 4.2.1.60, 4.2.1.61
   D-3-Hydroxydodecanoyl-[acp] <-> H2O + (2E)-Dodecenoyl-[acp]  (cytosol)

10. Dodecanoyl-[acyl-carrier protein]:malonyl-CoA, EC 1.3.1.9, 2.3.1.86
   NADH + H+ + (2E)-Dodecenoyl-[acp] -> NAD + Dodecanoyl-ACP  (cytosol)

11. dodecanoyl-[acyl-carrier-protein]:malonyl-[acyl-carrier-protein], EC 2.3.1.41, 2.3.1.85, 2.3.1.86, 2.3.1.179, 2.3.1.180
   H+ + Dodecanoyl-ACP + Malonyl-acyl-carrierprotein- -> CO2 + 3-oxotetradecanoyl-acp + ACP  (cytosol)

12. (3R)-3-Hydroxytetradecanoyl-[acyl-carrier-protein]:NADP+, EC 1.1.1.100, 2.3.1.85, 2.3.1.86
   NADPH + H+ + 3-oxotetradecanoyl-acp -> NADP + HMA  (cytosol)

13. (3R)-3-Hydroxypalmitoyl-[acyl-carrier-protein] hydro-lyase, EC 2.3.1.85, 2.3.1.86, 4.2.1.61
   HMA <-> H2O + (2E)-Tetradecenoyl-[acp]  (cytosol)

14. Tetradecanoyl-[acyl-carrier protein]:malonyl-CoA, EC 1.3.1.9, 2.3.1.86
   NADH + H+ + (2E)-Tetradecenoyl-[acp] -> NAD + Myristoyl-ACP  (cytosol)

15. Tetradecanoyl-[acyl-carrier protein]:malonyl-[acyl-carrier-protein], EC 2.3.1.41, 2.3.1.85, 2.3.1.86, 2.3.1.179, 2.3.1.180
   H+ + Myristoyl-ACP + Malonyl-acyl-carrierprotein- -> CO2 + 3-oxohexadecanoyl-acp + ACP  (cytosol)

16. (3R)-3-Hydroxypalmitoyl-[acyl-carrier-protein]:NADP+ oxidoreductase, EC 1.1.1.100, 2.3.1.85, 2.3.1.86
   NADPH + H+ + 3-oxohexadecanoyl-acp -> NADP + R-3-hydroxypalmitoyl-acyl-carrierprotein-  (cytosol)

17. (3R)-3-Hydroxypalmitoyl-[acyl-carrier-protein] hydro-lyase, EC 2.3.1.85, 2.3.1.86, 4.2.1.61
   R-3-hydroxypalmitoyl-acyl-carrierprotein- <-> H2O + (2E)-Hexadecenoyl-[acp]  (cytosol)

18. Hexadecanoyl-[acyl-carrier protein]:malonyl-CoA, EC 1.3.1.9, 2.3.1.86
   NADH + H+ + (2E)-Hexadecenoyl-[acp] -> NAD + hexadecanoyl-acp  (cytosol)

19. Dodecanoyl-[acyl-carrier-protein] hydrolase, EC 3.1.2.21, 3.1.2.14
   H2O + Dodecanoyl-ACP -> H+ + ddca + ACP  (cytosol)

20. fatty-acyl-ACP hydrolase, EC 3.1.2.14, 3.1.2.-
   H2O + Decanoyl-ACP -> H+ + Decanoate + ACP  (cytosol)

21. butyryl-[acyl-carrier protein]:malonyl-[acyl-carrier-protein], EC 2.3.1.41, 2.3.1.85, 2.3.1.86, 2.3.1.179, 2.3.1.180
   H+ + Butyryl-ACP + Malonyl-acyl-carrierprotein- -> CO2 + 3-Oxohexanoyl-[acp] + ACP  (cytosol)

22. (3R)-3-Hydroxyhexanoyl-[acyl-carrier-protein]:NADP+ oxidoreductase, EC 1.1.1.100, 2.3.1.85, 2.3.1.86
   NADPH + H+ + 3-Oxohexanoyl-[acp] -> NADP + D-3-Hydroxyhexanoyl-[acp]  (cytosol)

23. (3R)-3-Hydroxybutanoyl-[acyl-carrier-protein] hydro-lyase, EC 2.3.1.85, 2.3.1.86, 4.2.1.58
   D-3-Hydroxyhexanoyl-[acp] <-> H2O + (2E)-Hexenoyl-[acp]  (cytosol)

24. Hexanoyl-[acyl-carrier protein]:malonyl-CoA, EC 1.3.1.9, 2.3.1.86
   NADH + H+ + (2E)-Hexenoyl-[acp] -> NAD + Hexanoyl-ACP  (cytosol)

25. hexanoyl-[acyl-carrier protein]:malonyl-[acyl-carrier-protein], EC 2.3.1.41, 2.3.1.85, 2.3.1.86, 2.3.1.179, 2.3.1.180
   H+ + Hexanoyl-ACP + Malonyl-acyl-carrierprotein- -> CO2 + 3-oxooctanoyl-acp + ACP  (cytosol)

26. (3R)-3-Hydroxyoctanoyl-[acyl-carrier-protein]:NADP+ oxidoreductase, EC 1.1.1.100, 2.3.1.85, 2.3.1.86
   NADPH + H+ + 3-oxooctanoyl-acp -> NADP + (R)-3-Hydroxyoctanoyl-[acyl-carrier protein]  (cytosol)

27. (3R)-3-Hydroxybutanoyl-[acyl-carrier-protein] hydro-lyase, EC 2.3.1.85, 2.3.1.86, 4.2.1.58, 4.2.1.59, 4.2.1.61
   (R)-3-Hydroxyoctanoyl-[acyl-carrier protein] <-> H2O + (2E)-Octenoyl-[acp]  (cytosol)

28. Octanoyl-[acyl-carrier protein]:malonyl-CoA, EC 1.3.1.9, 2.3.1.86
   NADH + H+ + (2E)-Octenoyl-[acp] -> NAD + Octanoyl-ACP  (cytosol)

29. fatty-acyl-ACP hydrolase, EC 3.1.2.14, 3.1.2.-
   H2O + Octanoyl-ACP -> H+ + octanoate + ACP  (cytosol)

30. Acyl-[acyl-carrier-protein]:malonyl-[acyl-carrier-protein], EC 2.3.1.41, 2.3.1.85, 2.3.1.86, 2.3.1.179, 2.3.1.180
   H+ + Malonyl-acyl-carrierprotein- + Acetyl-ACP -> CO2 + Acetoacetyl-ACP + ACP  (cytosol)

31. (3R)-3-Hydroxybutanoyl-[acyl-carrier protein]:NADP+ oxidoreductase, EC 1.1.1.100, 2.3.1.85, 2.3.1.86
   NADP + (R)-3-Hydroxybutanoyl-[acyl-carrier protein] <-> NADPH + H+ + Acetoacetyl-ACP  (cytosol)

32. Palmitate:CoA ligase (AMP-forming), EC 6.2.1.3
   ATP + CoA + H+ + Palmitate -> PPi + AMP + Palmitoyl-CoA  (cytosol)

33. (3R)-3-Hydroxybutanoyl-[acyl-carrier-protein] hydro-lyase, EC 4.2.1.58
   (R)-3-Hydroxybutanoyl-[acyl-carrier protein] <-> H2O + But-2-enoyl-[acyl-carrier protein]  (cytosol)

34. Butyryl-[acyl-carrier protein]:malonyl-CoA, EC 1.3.1.9, 2.3.1.86
   NADH + H+ + But-2-enoyl-[acyl-carrier protein] -> NAD + Butyryl-ACP  (cytosol)

35. 3oxoacyl-acp reductase (c18:0), EC 1.1.1.100
   NADPH + H+ + 3-Oxostearoyl-[acp] -> NADP + 3-Hydroxystearoyl-[acp]  (cytosol)

36. 3hydroxyacyl-acp dehydratase (c18:0), EC 4.2.1.-
   H2O + (2E)-Octadecenoyl-[acp] -> 3-Hydroxystearoyl-[acp]  (cytosol)

37. rxn07579, EC 1.3.1.-
   NADH + H+ + (2E)-Octadecenoyl-[acp] -> NAD + Stearoyl-[acyl-carrier protein]  (cytosol)